Reactions with no subsystem in an organism or community that the file does not name (part 7 of 11)
Subsystem of allWorkspace (diCenzo-Lab/011_2023_Soybean_FBA), a genome-scale metabolic model of an organism or community that the file does not name. It holds 1459 reactions and 5189 genes.

799. Leave R RIBULOSE-BISPHOSPHATE-CARBOXYLASE-RXN p (Leave_MNXR103435_p)
   Leave_CARBON-DIOXIDE + Leave_D-RIBULOSE-15-P2 + Leave_WATER => 2 Leave_G3P + 2 Leave_PROTON  (compartment p)
   Genes: Leave_GN7V-41340 or Leave_GN7V-44498 or Leave_GN7V-45417 or Leave_GN7V-46152 or Leave_GN7V-46208 or Leave_GN7V-46977 or Leave_GN7V-49145 or Leave_GN7V-49914 or Leave_GN7V-52285 or Leave_GN7V-55537 or Leave_GN7V-56344 or Leave_GN7V-63349

800. Leave R 3PGAREARR-RXN p (Leave_MNXR102547_p)
   Leave_2-PG <=> Leave_G3P  (compartment p)
   Genes: Leave_GN7V-41742 or Leave_GN7V-62483 or Leave_GN7V-45448

801. Leave R PGLYCDEHYDROG-RXN p (Leave_MNXR102527_p)
   Leave_G3P + Leave_NAD <=> Leave_3-P-HYDROXYPYRUVATE + Leave_NADH + Leave_PROTON  (compartment p)
   Genes: Leave_GN7V-44543 or Leave_GN7V-48681 or Leave_GN7V-56612 or Leave_GN7V-60466 or Leave_GN7V-63161

802. Leave R PYRROLINECARBREDUCT-RXN-NAD p (Leave_PYRROLINECARBREDUCT-RXN-NAD_p)
   Leave L-DELTA1-PYRROLINE 5-CARBOXYLATE + Leave_NADH + 2 Leave_PROTON => Leave_NAD + Leave_PRO  (compartment p)
   Genes: Leave_GN7V-47126 or Leave_GN7V-56268

803. Leave R 1.2.1.2-RXN p (Leave_MNXR99475_p)
   Leave_FORMATE + Leave_NAD => Leave_CARBON-DIOXIDE + Leave_NADH  (compartment p)
   Genes: Leave_GN7V-41395 or Leave_GN7V-41522 or Leave_GN7V-58060

804. Leave R RXN-7678-NAD p (Leave_RXN-7678-NAD_p)
   Leave_CHLOROPHYLL-B + Leave_NADH => Leave_CPD-7016 + Leave_NAD  (compartment p)
   Genes: Leave_GN7V-45673 or Leave_GN7V-60497 or Leave_GN7V-62505

805. Leave R RXN-7679 p (Leave_MNXR150499_p)
   Leave_CPD-7016 + 2 Leave_PROTON + 2 Leave_Reduced-ferredoxins => Leave_CHLOROPHYLL-A + 2 Leave_Oxidized-ferredoxins + Leave_WATER  (compartment p)
   Genes: Leave_GN7V-66328 or Leave_GN7V-66789

806. Leave R ACETYLORNDEACET-RXN p (Leave_MNXR95377_p)
   Leave_N-ALPHA-ACETYLORNITHINE + Leave_WATER => Leave_ACET + Leave_L-ORNITHINE  (compartment p)
   Genes: Leave_GN7V-44110 or Leave_GN7V-49929

807. Leave R ORNCARBAMTRANSFER-RXN p (Leave_MNXR102137_p)
   Leave_CARBAMOYL-P + Leave_L-ORNITHINE <=> Leave_L-CITRULLINE + Leave_PROTON + Leave_Pi  (compartment p)
   Genes: Leave_GN7V-42679 or Leave_GN7V-41225 or Leave_GN7V-66191

808. Leave R ACETOOHBUTREDUCTOISOM-RXN p (Leave_MNXR145321_p)
   Leave_2-ACETO-2-HYDROXY-BUTYRATE + Leave_NADPH + Leave_PROTON => Leave_1-KETO-2-METHYLVALERATE + Leave_NADP  (compartment p)

809. Leave R DIHYDROXYMETVALDEHYDRAT-RXN p (Leave_MNXR97359_p)
   Leave_1-KETO-2-METHYLVALERATE => Leave_2-KETO-3-METHYL-VALERATE + Leave_WATER  (compartment p)

810. Leave R Alpha-Linolenoyl-ACP-hydrolase p (Leave_Alpha-Linolenoyl-ACP-hydrolase_p)
   Leave_Linolenoyl-ACPs + Leave_WATER => Leave_ACP + Leave LINOLENIC ACID + Leave_PROTON  (compartment p)

811. Leave R ACETOOHBUTSYN-RXN p (Leave_MNXR151588_p)
   Leave_2-OXOBUTANOATE + Leave_PROTON + Leave_PYRUVATE => Leave_2-ACETO-2-HYDROXY-BUTYRATE + Leave_CARBON-DIOXIDE  (compartment p)

812. Leave R RXN0-5224 p (Leave_._p)
   Leave_HCO3 + Leave_PROTON <=> Leave_CARBON-DIOXIDE + Leave_WATER  (compartment p)

813. Leave R CARBPSYN-RXN p (Leave_MNXR96485_p)
   2 Leave_ATP + Leave_GLN + Leave_HCO3 + Leave_WATER => 2 Leave_ADP + Leave_CARBAMOYL-P + Leave_GLT + 2 Leave_PROTON + Leave_Pi  (compartment p)
   Genes: Leave_GN7V-62829 or Leave_GN7V-62090 or Leave_GN7V-64537 or Leave_GN7V-65751 or Leave_GN7V-65991 or Leave_GN7V-43803 or Leave_GN7V-46118 or Leave_GN7V-48118 or Leave_GN7V-49924

814. Leave R ASPCARBTRANS-RXN p (Leave_MNXR96080_p)
   Leave_CARBAMOYL-P + Leave_L-ASPARTATE => Leave_CARBAMYUL-L-ASPARTATE + Leave_PROTON + Leave_Pi  (compartment p)
   Genes: Leave_GN7V-41152 or Leave_GN7V-41719 or Leave_GN7V-48279 or Leave_GN7V-49752 or Leave_GN7V-57256

815. Leave R ASPARTATE-SEMIALDEHYDE-DEHYDROGENASE-RXN p (Leave_MNXR96039_p)
   Leave_L-BETA-ASPARTYL-P + Leave_NADPH + Leave_PROTON => Leave_L-ASPARTATE-SEMIALDEHYDE + Leave_NADP + Leave_Pi  (compartment p)
   Genes: Leave_GN7V-45187 or Leave_GN7V-50871

816. Leave R DIHYDRODIPICSYN-RXN p (Leave_MNXR113514_p)
   Leave_L-ASPARTATE-SEMIALDEHYDE + Leave_PYRUVATE => Leave_2-3-DIHYDRODIPICOLINATE + Leave_PROTON + 2 Leave_WATER  (compartment p)
   Genes: Leave_GN7V-58264 or Leave_GN7V-47804 or Leave_GN7V-46484 or Leave_GM-DAPA

817. Leave R CARBOXYCYCLOHEXADIENYL-DEHYDRATASE-RXN p (Leave_MNXR95958_p)
   Leave_CPD-659 + Leave_PROTON => Leave_CARBON-DIOXIDE + Leave_PHE + Leave_WATER  (compartment p)
   Genes: Leave_GN7V-58461 or Leave_GN7V-49901 or Leave_GN7V-55378 or Leave_GN7V-54728 or Leave_GN7V-52589 or Leave_GN7V-55523 or Leave_GN7V-55750 or Leave_GN7V-60648 or Leave_GN7V-65444 or Leave_GN7V-43360 or Leave_GN7V-45036

818. Leave R CYSTATHIONINE-BETA-LYASE-RXN p (Leave_MNXR96469_p)
   Leave_L-CYSTATHIONINE + Leave_WATER => Leave_AMMONIUM + Leave_HOMO-CYS + Leave_PYRUVATE  (compartment p)
   Genes: Leave_GN7V-49351 or Leave_GN7V-43158 or Leave_GN7V-41494

819. Leave R HOMOCYSMETB12-RXN p (Leave_MNXR115965_p)
   Leave_5-METHYL-THF + Leave_HOMO-CYS => Leave_MET + Leave_THF  (compartment p)

820. Leave R GLYOHMETRANS-RXN p (Leave_MNXR115952_p)
   Leave_SER + Leave_THF <=> Leave_GLY + Leave_METHYLENE-THF + Leave_WATER  (compartment p)
   Genes: Leave_GN7V-64595 or Leave_GN7V-65272 or Leave_GN7V-66551 or Leave_GN7V-41277 or Leave_GN7V-43993 or Leave_GN7V-46375 or Leave_GN7V-47833 or Leave_GN7V-48482 or Leave_GN7V-51431 or Leave_GN7V-52617 or Leave_GN7V-52972 or Leave_GN7V-54123 or Leave_GN7V-56574 or Leave_GN7V-59189 or Leave_GN7V-60271 or Leave_GN7V-61285 or Leave_GN7V-63027 or Leave_GN7V-63134 or Leave_GN7V-63905

821. Leave R GLYRIBONUCSYN-RXN p (Leave_MNXR103139_p)
   Leave_5-P-BETA-D-RIBOSYL-AMINE + Leave_ATP + Leave_GLY => Leave_5-PHOSPHO-RIBOSYL-GLYCINEAMIDE + Leave_ADP + Leave_PROTON + Leave_Pi  (compartment p)
   Genes: Leave_GN7V-62561

822. Leave R DIAMINOPIMDECARB-RXN p (Leave_MNXR97141_p)
   Leave_MESO-DIAMINOPIMELATE + Leave_PROTON => Leave_CARBON-DIOXIDE + Leave_LYS  (compartment p)
   Genes: Leave_GN7V-48527 or Leave_GN7V-49007 or Leave_GN7V-52951 or Leave_GN7V-58859

823. Leave R DIHYDROOROT-RXN p (Leave_MNXR97428_p)
   Leave_CARBAMYUL-L-ASPARTATE + Leave_PROTON => Leave_DI-H-OROTATE + Leave_WATER  (compartment p)
   Genes: Leave_GN7V-40596 or Leave_GN7V-55078 or Leave_GN7V-59501

824. Leave R DAHPSYN-RXN p (Leave_MNXR97218_p)
   Leave_ERYTHROSE-4P + Leave_PHOSPHO-ENOL-PYRUVATE + Leave_WATER => Leave_3-DEOXY-D-ARABINO-HEPTULOSONATE-7-P + Leave_Pi  (compartment p)
   Genes: Leave_GN7V-41038 or Leave_GN7V-48419 or Leave_GN7V-60346 or Leave_GN7V-63304

825. Leave R 3-DEHYDROQUINATE-SYNTHASE-RXN p (Leave_MNXR153355_p)
   Leave_3-DEOXY-D-ARABINO-HEPTULOSONATE-7-P => Leave_DEHYDROQUINATE + Leave_Pi  (compartment p)
   Genes: Leave_GN7V-40488 or Leave_GN7V-40498

826. Leave R 3-DEHYDROQUINATE-DEHYDRATASE-RXN p (Leave_MNXR153360_p)
   Leave_DEHYDROQUINATE => Leave_3-DEHYDRO-SHIKIMATE + Leave_WATER  (compartment p)
   Genes: Leave_GN7V-52609 or Leave_GN7V-58930 or Leave_GN7V-59393 or Leave_GN7V-63374 or Leave_GN7V-64219

827. Leave R F16BDEPHOS-RXN p (Leave_MNXR153098_p)
   Leave_FRUCTOSE-16-DIPHOSPHATE + Leave_WATER => Leave_FRUCTOSE-6P + Leave_Pi  (compartment p)
   Genes: Leave_GN7V-43841 or Leave_GN7V-49780 or Leave_GN7V-49814 or Leave_GN7V-52888 or Leave_GN7V-54730 or Leave_GN7V-62771 or Leave_GN7V-62893 or Leave_GN7V-63361 or Leave_GN7V-63932

828. Leave R 2TRANSKETO-RXN p (Leave_MNXR146557_p)
   Leave_ERYTHROSE-4P + Leave_XYLULOSE-5-PHOSPHATE <=> Leave_FRUCTOSE-6P + Leave_GAP  (compartment p)

829. Leave R 1TRANSKETO-RXN p (Leave_MNXR152016_p)
   Leave_D-SEDOHEPTULOSE-7-P + Leave_GAP <=> Leave_RIBOSE-5P + Leave_XYLULOSE-5-PHOSPHATE  (compartment p)
   Genes: Leave_GN7V-52131 or Leave_GN7V-41794 or Leave_GN7V-57735 or Leave_GN7V-49313 or Leave_GN7V-54496

830. Leave R RIBULP3EPIM-RXN p (Leave_MNXR104083_p)
   Leave_RIBULOSE-5P <=> Leave_XYLULOSE-5-PHOSPHATE  (compartment p)
   Genes: Leave_GN7V-41309 or Leave_GN7V-41776 or Leave_GN7V-44965 or Leave_GN7V-61836

831. Leave R PRPPSYN-RXN p (Leave_MNXR146142_p)
   Leave_ATP + Leave_RIBOSE-5P => Leave_AMP + Leave_PROTON + Leave_PRPP  (compartment p)
   Genes: Leave_GN7V-40519 or Leave_GN7V-40545 or Leave_GN7V-41199 or Leave_GN7V-42011 or Leave_GN7V-49448 or Leave_GN7V-52088 or Leave_GN7V-56598 or Leave_GN7V-61153

832. Leave R DIHYDROPICRED-RXN-(NADP) p (Leave_DIHYDROPICRED-RXN-(NADP)_p)
   Leave_2-3-DIHYDRODIPICOLINATE + Leave_NADPH + Leave_PROTON => Leave_DELTA1-PIPERIDEINE-2-6-DICARBOXYLATE + Leave_NADP  (compartment p)
   Genes: Leave_GN7V-41862 or Leave_GN7V-56626

833. Leave R RXN-7737 p (Leave_MNXR97144_p)
   Leave_2-KETOGLUTARATE + Leave_LL-DIAMINOPIMELATE <=> Leave_DELTA1-PIPERIDEINE-2-6-DICARBOXYLATE + Leave_GLT + Leave_PROTON + Leave_WATER  (compartment p)
   Genes: Leave_GN7V-42272 or Leave_GN7V-43216 or Leave_GN7V-50689 or Leave_GN7V-55420 or Leave_GN7V-58852 or Leave_GN7V-63965

834. Leave R DXPREDISOM-RXN p (Leave_MNXR153414_p)
   Leave_DEOXYXYLULOSE-5P + Leave_NADPH + Leave_PROTON => Leave_2-C-METHYL-D-ERYTHRITOL-4-PHOSPHATE + Leave_NADP  (compartment p)
   Genes: Leave_GN7V-44070 or Leave_GN7V-52983 or Leave_GN7V-42877 or Leave_GN7V-56658 or Leave_GN7V-62735

835. Leave R MALIC-NADP-RXN p (Leave_MNXR101443_p)
   Leave_MAL + Leave_NADP => Leave_CARBON-DIOXIDE + Leave_NADPH + Leave_PYRUVATE  (compartment p)
   Genes: Leave_GN7V-66052 or Leave_GN7V-42245 or Leave_GN7V-44256 or Leave_GN7V-51054 or Leave_GN7V-52713 or Leave_GN7V-53121 or Leave_GN7V-54579 or Leave_GN7V-54855 or Leave_GN7V-56733 or Leave_GN7V-57208 or Leave_GN7V-57420 or Leave_GN7V-58296 or Leave_GN7V-62030 or Leave_GN7V-63610

836. Leave R DXS-RXN p (Leave_MNXR153417_p)
   Leave_GAP + Leave_PROTON + Leave_PYRUVATE => Leave_CARBON-DIOXIDE + Leave_DEOXYXYLULOSE-5P  (compartment p)
   Genes: Leave_GN7V-41974 or Leave_GN7V-44070 or Leave_GN7V-48057 or Leave_GN7V-48821 or Leave_GN7V-49960 or Leave_GN7V-52983 or Leave_GN7V-53395 or Leave_GN7V-55079 or Leave_GN7V-55866 or Leave_GN7V-57751 or Leave_GN7V-60312 or Leave_GN7V-62289 or Leave_GN7V-63125

837. Leave R GLUTATHIONE-REDUCT-NADPH-RXN p (Leave_MNXR100098_p)
   Leave_NADPH + Leave_OXIDIZED-GLUTATHIONE + Leave_PROTON => 2 Leave_GLUTATHIONE + Leave_NADP  (compartment p)
   Genes: Leave_GN7V-65802 or Leave_GN7V-67290 or Leave_GN7V-43768 or Leave_GN7V-49552 or Leave_GN7V-51135 or Leave_GN7V-58185 or Leave_GN7V-60196

838. Leave R 1.8.4.9-RXN p (Leave_MNXR100441_p)
   Leave_APS + 2 Leave_GLUTATHIONE => Leave_AMP + Leave_OXIDIZED-GLUTATHIONE + 2 Leave_PROTON + Leave_SO3  (compartment p)

839. Leave R SULFITE-REDUCTASE-FERREDOXIN-RXN p (Leave_MNXR104653_p)
   8 Leave_PROTON + 6 Leave_Reduced-ferredoxins + Leave_SO3 => Leave_HS + 6 Leave_Oxidized-ferredoxins + 3 Leave_WATER  (compartment p)
   Genes: Leave_GN7V-41969 or Leave_GN7V-46385

840. Leave R FGAMSYN-RXN p (Leave_MNXR108904_p)
   Leave_5-P-RIBOSYL-N-FORMYLGLYCINEAMIDE + Leave_ATP + Leave_GLN + Leave_WATER => Leave_5-PHOSPHORIBOSYL-N-FORMYLGLYCINEAMIDINE + Leave_ADP + Leave_GLT + Leave_PROTON + Leave_Pi  (compartment p)
   Genes: Leave_GN7V-41482 or Leave_GN7V-62478

841. Leave R GLUC1PADENYLTRANS-RXN p (Leave_MNXR145051_p)
   Leave_ATP + Leave_GLC-1-P + Leave_PROTON => Leave_ADP-D-GLUCOSE + Leave_PPI  (compartment p)
   Genes: Leave_GN7V-65305 or Leave_GN7V-40667 or Leave_GN7V-44434 or Leave_GN7V-45833 or Leave_GN7V-46785 or Leave_GN7V-48401 or Leave_GN7V-49825 or Leave_GN7V-51522 or Leave_GN7V-53013 or Leave_GN7V-55310 or Leave_GN7V-57438 or Leave_GN7V-60045 or Leave_GN7V-60668 or Leave_GN7V-61327 or Leave_GN7V-63145

842. Leave R GLYCOGENSYN-RXN p (Leave_GLYCOGENSYN-RXN_p)
   Leave_ADP-D-GLUCOSE => Leave_ADP + Leave_PROTON + Leave_STARCH  (compartment p)
   Genes: Leave_GN7V-66697 or Leave_GN7V-66740 or Leave_GN7V-41174 or Leave_GN7V-45067 or Leave_GN7V-46897 or Leave_GN7V-47214 or Leave_GN7V-50316 or Leave_GN7V-50317 or Leave_GN7V-53559 or Leave_GN7V-54013 or Leave_GN7V-54320 or Leave_GN7V-57498 or Leave_GN7V-59455 or Leave_GN7V-60828 or Leave_GN7V-64114

843. Leave R GLYOXYLATE-REDUCTASE-NADP+-RXN p (Leave_MNXR100332_p)
   Leave_GLYOX + Leave_NADPH + Leave_PROTON => Leave_GLYCOLLATE + Leave_NADP  (compartment p)
   Genes: Leave_GN7V-64068 or Leave_GN7V-56462 or Leave_GN7V-64381 or Leave_GN7V-60593 or Leave_GN7V-42099 or Leave_GN7V-41339 or Leave_GN7V-60785 or Leave_GN7V-45870

844. Leave R RXN-5682 p (Leave_MNXR106659_p)
   Leave_CPD-659 + Leave_NADP => Leave_CARBON-DIOXIDE + Leave_NADPH + Leave_TYR  (compartment p)
   Genes: Leave_GN7V-41946 or Leave_GN7V-42156 or Leave_GN7V-45388 or Leave_GN7V-45390 or Leave_GN7V-46738 or Leave_GN7V-54515 or Leave_GN7V-55832 or Leave_GN7V-56715

845. Leave R GLUTRNAREDUCT-RXN p (Leave_MNXR115933_p)
   Leave_Charged-GLT-tRNAs + Leave_NADPH => Leave_GLT-tRNAs + Leave_GLUTAMATE-1-SEMIALDEHYDE + Leave_NADP  (compartment p)
   Genes: Leave_GN7V-40534 or Leave_GN7V-45079 or Leave_GN7V-55107 or Leave_GN7V-58039 or Leave_GN7V-59690 or Leave_GN7V-60520

846. Leave R GSAAMINOTRANS-RXN p (Leave_MNXR99850_p)
   Leave_GLUTAMATE-1-SEMIALDEHYDE => Leave_5-AMINO-LEVULINATE  (compartment p)
   Genes: Leave_GN7V-44257 or Leave_GN7V-46893 or Leave_GN7V-51824

847. Leave R PORPHOBILSYNTH-RXN p (Leave_MNXR103095_p)
   2 Leave_5-AMINO-LEVULINATE => Leave_PORPHOBILINOGEN + Leave_PROTON + 2 Leave_WATER  (compartment p)
   Genes: Leave_GN7V-53430 or Leave_GN7V-59580

848. Leave R HOMOSERDEHYDROG-RXN-(NADP) p (Leave_HOMOSERDEHYDROG-RXN-(NADP)_p)
   Leave_L-ASPARTATE-SEMIALDEHYDE + Leave_NADPH + Leave_PROTON => Leave_HOMO-SER + Leave_NADP  (compartment p)
   Genes: Leave_GN7V-44119 or Leave_GN7V-48979 or Leave_GN7V-44712 or Leave_GN7V-49052 or Leave_GN7V-64126

849. Leave R HOMOSERKIN-RXN p (Leave_MNXR100737_p)
   Leave_ATP + Leave_HOMO-SER => Leave_ADP + Leave_O-PHOSPHO-L-HOMOSERINE + Leave_PROTON  (compartment p)
   Genes: Leave_GN7V-66533 or Leave_GN7V-62296

850. Leave R CYSPH-RXN p (Leave_MNXR97021_p)
   Leave_CYS + Leave_O-PHOSPHO-L-HOMOSERINE => Leave_L-CYSTATHIONINE + Leave_Pi  (compartment p)
   Genes: Leave_GN7V-45768 or Leave_GN7V-53853 or Leave_GN7V-61827

851. Leave R Plastidial ATP Synthase p (Leave_Plastidial_ATP_Synthase_p)
   3 Leave_ADP + 3 Leave_Pi + 14 Leave_Pumped-PROTON => 3 Leave_ATP + 11 Leave_PROTON + 3 Leave_WATER  (compartment p)

852. Leave R IGPSYN-RXN p (Leave_MNXR145290_p)
   Leave_CARBOXYPHENYLAMINO-DEOXYRIBULOSE-P + Leave_PROTON => Leave_CARBON-DIOXIDE + Leave_INDOLE-3-GLYCEROL-P + Leave_WATER  (compartment p)
   Genes: Leave_GN7V-47453 or Leave_GN7V-63150

853. Leave R GPH-RXN p (Leave_MNXR102543_p)
   Leave_CPD-67 + Leave_WATER => Leave_GLYCOLLATE + Leave_Pi  (compartment p)
   Genes: Leave_GN7V-45010 or Leave_GN7V-49911 or Leave_GN7V-56969 or Leave_GN7V-61787

854. Leave R HISTCYCLOHYD-RXN p (Leave_MNXR146119_p)
   Leave_PHOSPHORIBOSYL-AMP + Leave_WATER => Leave_PHOSPHORIBOSYL-FORMIMINO-AICAR-P  (compartment p)
   Genes: Leave_GN7V-66652 or Leave_GN7V-54618

855. Leave R PRIBFAICARPISOM-RXN p (Leave_MNXR103169_p)
   Leave_PHOSPHORIBOSYL-FORMIMINO-AICAR-P <=> Leave_PHOSPHORIBULOSYL-FORMIMINO-AICAR-P  (compartment p)
   Genes: Leave_GN7V-46554 or Leave_GN7V-53813 or Leave_GN7V-63338

856. Leave R GLUTAMIDOTRANS-RXN p (Leave_MNXR100811_p)
   Leave_GLN + Leave_PHOSPHORIBULOSYL-FORMIMINO-AICAR-P => Leave_AICAR + Leave_D-ERYTHRO-IMIDAZOLE-GLYCEROL-P + Leave_GLT + Leave_PROTON  (compartment p)
   Genes: Leave_GN7V-66383 or Leave_GN7V-51782 or Leave_GN7V-53206 or Leave_GN7V-55705 or Leave_GN7V-56518 or Leave_GN7V-58892

857. Leave R IMIDPHOSDEHYD-RXN p (Leave_MNXR100813_p)
   Leave_D-ERYTHRO-IMIDAZOLE-GLYCEROL-P => Leave_IMIDAZOLE-ACETOL-P + Leave_WATER  (compartment p)
   Genes: Leave_GN7V-43656 or Leave_GN7V-46424 or Leave_GN7V-59941

858. Leave R HISTAMINOTRANS-RXN p (Leave_MNXR95852_p)
   Leave_GLT + Leave_IMIDAZOLE-ACETOL-P => Leave_2-KETOGLUTARATE + Leave_L-HISTIDINOL-P  (compartment p)
   Genes: Leave_GN7V-50429

859. Leave R HISTIDPHOS-RXN p (Leave_MNXR100642_p)
   Leave_L-HISTIDINOL-P + Leave_WATER => Leave_HISTIDINOL + Leave_Pi  (compartment p)
   Genes: Leave_GN7V-62723 or Leave_GN7V-41122

860. Leave R RXN-8001 p (Leave_MNXR100587_p)
   Leave_HISTIDINOL + 2 Leave_NAD + Leave_WATER => Leave_HIS + 2 Leave_NADH + 3 Leave_PROTON  (compartment p)
   Genes: Leave_GN7V-64973 or Leave_GN7V-42392 or Leave_GN7V-55818 or Leave_GN7V-61942

861. Leave R RXN-9635 p (Leave_MNXR150063_p)
   Leave_NADH + Leave_Octadec-2-enoyl-ACPs + Leave_PROTON => Leave_NAD + Leave_Stearoyl-ACPs  (compartment p)
   Genes: Leave_GN7V-46389 or Leave_GN7V-45053 or Leave_GN7V-40755 or Leave_GN7V-51787

862. Leave R RXN-7903 p (Leave_MNXR148127_p)
   Leave_OXYGEN-MOLECULE + 2 Leave_PROTON + 2 Leave_Reduced-ferredoxins + Leave_Stearoyl-ACPs => Leave_Oleoyl-ACPs + 2 Leave_Oxidized-ferredoxins + 2 Leave_WATER  (compartment p)

863. Leave R HISTPRATPHYD-RXN p (Leave_MNXR146121_p)
   Leave_PHOSPHORIBOSYL-ATP + Leave_WATER => Leave_PHOSPHORIBOSYL-AMP + Leave_PPI + 2 Leave_PROTON  (compartment p)
   Genes: Leave_GN7V-66652 or Leave_GN7V-54618

864. Leave R ISPH2-RXN-NADP p (Leave_ISPH2-RXN-NADP_p)
   Leave_HYDROXY-METHYL-BUTENYL-DIP + Leave_NADPH + Leave_PROTON => Leave_DELTA3-ISOPENTENYL-PP + Leave_NADP + Leave_WATER  (compartment p)
   Genes: Leave_GN7V-51486 or Leave_GN7V-58447

865. Leave R Linoleoyl-ACP-hydrolase p (Leave_Linoleoyl-ACP-hydrolase_p)
   Leave_Linoleoyl-ACPs + Leave_WATER => Leave_ACP + Leave LINOLEIC ACID + Leave_PROTON  (compartment p)

866. Leave R L-ASCORBATE-PEROXIDASE-RXN p (Leave_L-ASCORBATE-PEROXIDASE-RXN_p)
   Leave_ASCORBATE + Leave_HYDROGEN-PEROXIDE + Leave_PROTON => Leave_L-DEHYDRO-ASCORBATE + 2 Leave_WATER  (compartment p)
   Genes: Leave_GN7V-59729 or Leave_GN7V-41364

867. Leave R 1.8.5.1-RXN p (Leave_MNXR138490_p)
   2 Leave_GLUTATHIONE + Leave_L-DEHYDRO-ASCORBATE => Leave_ASCORBATE + Leave_OXIDIZED-GLUTATHIONE + Leave_PROTON  (compartment p)
   Genes: Leave_GN7V-48942 or Leave_GN7V-52337 or Leave_GN7V-63623 or Leave_GN7V-64803 or Leave_GN7V-65178 or Leave_GN7V-65483 or Leave_GN7V-65850 or Leave_GN7V-65899 or Leave_GN7V-66048 or Leave_GN7V-66098 or Leave_GN7V-66117 or Leave_GN7V-66372 or Leave_GN7V-66404 or Leave_GN7V-66953 or Leave_GN7V-67173 or Leave_GN7V-63573

868. Leave R RXN-3521 p (Leave_MNXR139712_p)
   2 Leave_ASCORBATE + Leave_HYDROGEN-PEROXIDE + 2 Leave_PROTON => 2 Leave_CPD-318 + 2 Leave_WATER  (compartment p)
   Genes: Leave_GN7V-64993 or Leave_GN7V-66229 or Leave_GN7V-66646 or Leave_GN7V-66899 or Leave_GN7V-67004 or Leave_GN7V-41364 or Leave_GN7V-41889 or Leave_GN7V-44035 or Leave_GN7V-46867 or Leave_GN7V-51371 or Leave_GN7V-51428 or Leave_GN7V-51969 or Leave_GN7V-53242 or Leave_GN7V-56637 or Leave_GN7V-57833 or Leave_GN7V-59729 or Leave_GN7V-61834 or Leave_GN7V-63811

869. Leave R RXN-3522 p (Leave_RXN-3522_p)
   2 Leave_CPD-318 + Leave_NADPH => 2 Leave_ASCORBATE + Leave_NADP + Leave_PROTON  (compartment p)
   Genes: Leave_GN7V-44811 or Leave_GN7V-50498

870. Leave R RXN-7984 p (Leave_MNXR151764_p)
   Leave_ASCORBATE + Leave_CPD1F-133 + Leave_PROTON => Leave_CPD1F-131 + Leave_L-DEHYDRO-ASCORBATE + Leave_WATER  (compartment p)
   Genes: Leave_GN7V-65985 or Leave_GN7V-66458 or Leave_GN7V-49579 or Leave_GN7V-62943

871. Leave R OHMETHYLBILANESYN-RXN p (Leave_MNXR100658_p)
   4 Leave_PORPHOBILINOGEN + Leave_WATER => 4 Leave_AMMONIUM + Leave_HYDROXYMETHYLBILANE  (compartment p)
   Genes: Leave_GN7V-49117 or Leave_GN7V-51835 or Leave_GN7V-60738 or Leave_GN7V-61748

872. Leave R GLUTAMINESYN-RXN p (Leave_MNXR100024_p)
   Leave_AMMONIUM + Leave_ATP + Leave_GLT => Leave_ADP + Leave_GLN + Leave_PROTON + Leave_Pi  (compartment p)
   Genes: Leave_GN7V-47920 or Leave_GN7V-50185 or Leave_GN7V-50283 or Leave_GN7V-53236 or Leave_GN7V-55666 or Leave_GN7V-56667 or Leave_GN7V-56833 or Leave_GN7V-56947 or Leave_GN7V-57534 or Leave_GN7V-60144 or Leave_GN7V-61211 or Leave_GN7V-61885 or Leave_GN7V-63540 or Leave_GN7V-63589

873. Leave R Linolenoyl-ACP-desaturase p (Leave_Linolenoyl-ACP-desaturase_p)
   Leave_Linoleoyl-ACPs + Leave_OXYGEN-MOLECULE + 2 Leave_PROTON + 2 Leave_Reduced-ferredoxins => Leave_Linolenoyl-ACPs + 2 Leave_Oxidized-ferredoxins + 2 Leave_WATER  (compartment p)

874. Leave R PSII-RXN p (Leave_PSII-RXN_p)
   2 Leave_PLASTOQUINONE + 4 Leave_Photon + 2 Leave_WATER => Leave_OXYGEN-MOLECULE + 2 Leave_PLASTOQUINOL-1  (compartment p)
   Genes: Leave_GN7V-64530 or Leave_GN7V-64663 or Leave_GN7V-64763 or Leave_GN7V-64770 or Leave_GN7V-64821 or Leave_GN7V-65222 or Leave_GN7V-65321 or Leave_GN7V-65447 or Leave_GN7V-65474 or Leave_GN7V-65535 or Leave_GN7V-65577 or Leave_GN7V-65621 or Leave_GN7V-65650 or Leave_GN7V-65834 or Leave_GN7V-67030 or Leave_GN7V-67033 or Leave_GN7V-67120 or Leave_GN7V-67225 or Leave_GN7V-67272 or Leave_GN7V-41723 or Leave_GN7V-44541 or Leave_GN7V-46422 or Leave_GN7V-50754 or Leave_GN7V-51367 or Leave_GN7V-54818 or Leave_GN7V-63928

875. Leave R Linoleoyl-ACP-desaturase p (Leave_Linoleoyl-ACP-desaturase_p)
   Leave_OXYGEN-MOLECULE + Leave_Oleoyl-ACPs + 2 Leave_PROTON + 2 Leave_Reduced-ferredoxins => Leave_Linoleoyl-ACPs + 2 Leave_Oxidized-ferredoxins + 2 Leave_WATER  (compartment p)

876. Leave R RXN-1827 p (Leave_RXN-1827_p)
   2 Leave_STARCH + Leave_WATER => Leave_MALTOSE  (compartment p)
   Genes: Leave_GN7V-63372 or Leave_GN7V-53388 or Leave_GN7V-45508 or Leave_GN7V-44862 or Leave_GN7V-47990 or Leave_GN7V-62110 or Leave_GN7V-55696 or Leave_GN7V-49369 or Leave_GN7V-49241 or Leave_GN7V-60751 or Leave_GN7V-48712 or Leave_GN7V-48357 or Leave_GN7V-47031 or Leave_GN7V-54259 or Leave_GN7V-54763 or Leave_GN7V-42020 or Leave_GN7V-53632 or Leave_GN7V-47243 or Leave_GN7V-58915

877. Leave R RXN-8991 p (Leave_MNXR100827_p)
   Leave_CPD-9451 + Leave_WATER => Leave_2-D-THREO-HYDROXY-3-CARBOXY-ISOCAPROATE  (compartment p)
   Genes: Leave_GN7V-58396 or Leave_GN7V-49640 or Leave_GN7V-53960 or Leave_GN7V-42494 or Leave_GN7V-53723 or Leave_GN7V-56522 or Leave_GN7V-62270

878. Leave R 3-ISOPROPYLMALDEHYDROG-RXN p (Leave_MNXR100878_p)
   Leave_2-D-THREO-HYDROXY-3-CARBOXY-ISOCAPROATE + Leave_NAD => Leave_CPD-7100 + Leave_NADH + Leave_PROTON  (compartment p)
   Genes: Leave_GN7V-52900 or Leave_GN7V-53162 or Leave_GN7V-61498

879. Leave R RXN-9657 p (Leave_MNXR122929_p)
   Leave_Crotonyl-ACPs + Leave_NADH + Leave_PROTON => Leave_Butanoyl-ACPs + Leave_NAD  (compartment p)
   Genes: Leave_GN7V-46389 or Leave_GN7V-45053 or Leave_GN7V-40755 or Leave_GN7V-51787

880. Leave R RXN-9516 p (Leave_MNXR149051_p)
   Leave_Butanoyl-ACPs + Leave_MALONYL-ACP + Leave_PROTON => Leave_3-oxo-hexanoyl-ACPs + Leave_ACP + Leave_CARBON-DIOXIDE  (compartment p)
   Genes: Leave_GN7V-56671 or Leave_GN7V-63542 or Leave_GN7V-67204

881. Leave R RXN-9518 p (Leave_MNXR122847_p)
   Leave_3-oxo-hexanoyl-ACPs + Leave_NADPH + Leave_PROTON => Leave_NADP + Leave_R-3-hydroxyhexanoyl-ACPs  (compartment p)

882. Leave R RXN-9520 p (Leave_MNXR122848_p)
   Leave_R-3-hydroxyhexanoyl-ACPs => Leave_Hex-2-enoyl-ACPs + Leave_WATER  (compartment p)

883. Leave R RXN-9658 p (Leave_MNXR149055_p)
   Leave_Hex-2-enoyl-ACPs + Leave_NADH + Leave_PROTON => Leave_Hexanoyl-ACPs + Leave_NAD  (compartment p)
   Genes: Leave_GN7V-46389 or Leave_GN7V-45053 or Leave_GN7V-40755 or Leave_GN7V-51787

884. Leave R RXN-9523 p (Leave_MNXR149061_p)
   Leave_Hexanoyl-ACPs + Leave_MALONYL-ACP + Leave_PROTON => Leave_3-Oxo-octanoyl-ACPs + Leave_ACP + Leave_CARBON-DIOXIDE  (compartment p)
   Genes: Leave_GN7V-56671 or Leave_GN7V-63542 or Leave_GN7V-67204

885. Leave R RXN-9524 p (Leave_MNXR152679_p)
   Leave_3-Oxo-octanoyl-ACPs + Leave_NADPH + Leave_PROTON => Leave_3-Hydroxy-octanoyl-ACPs + Leave_NADP  (compartment p)

886. Leave R 4.2.1.59-RXN p (Leave_MNXR152641_p)
   Leave_3-Hydroxy-octanoyl-ACPs => Leave_2-Octenoyl-ACPs + Leave_WATER  (compartment p)

887. Leave R RXN-9659 p (Leave_MNXR149065_p)
   Leave_2-Octenoyl-ACPs + Leave_NADH + Leave_PROTON => Leave_NAD + Leave_Octanoyl-ACPs  (compartment p)
   Genes: Leave_GN7V-46389 or Leave_GN7V-45053 or Leave_GN7V-40755 or Leave_GN7V-51787

888. Leave R RXN-9527 p (Leave_MNXR149071_p)
   Leave_MALONYL-ACP + Leave_Octanoyl-ACPs + Leave_PROTON => Leave_3-oxo-decanoyl-ACPs + Leave_ACP + Leave_CARBON-DIOXIDE  (compartment p)
   Genes: Leave_GN7V-56671 or Leave_GN7V-63542 or Leave_GN7V-67204

889. Leave R RXN-9528 p (Leave_MNXR152655_p)
   Leave_3-oxo-decanoyl-ACPs + Leave_NADPH + Leave_PROTON => Leave_Beta-hydroxydecanoyl-ACPs + Leave_NADP  (compartment p)

890. Leave R RXN-9655 p (Leave_MNXR122928_p)
   Leave_Beta-hydroxydecanoyl-ACPs => Leave_Trans-D2-decenoyl-ACPs + Leave_WATER  (compartment p)

891. Leave R RXN-9548 p (Leave_MNXR150165_p)
   Leave_Stearoyl-ACPs + Leave_WATER => Leave_ACP + Leave_PROTON + Leave STEARIC ACID  (compartment p)

892. Leave R N-ACETYLGLUTPREDUCT-RXN p (Leave_MNXR95530_p)
   Leave_N-ACETYL-GLUTAMYL-P + Leave_NADPH + Leave_PROTON => Leave_CPD-469 + Leave_NADP + Leave_Pi  (compartment p)
   Genes: Leave_GN7V-64592 or Leave_GN7V-65611 or Leave_GN7V-51427 or Leave_GN7V-51493

893. Leave R NADPH Dehydrogenase p (Leave_NADPH_Dehydrogenase_p)
   Leave_PLASTOQUINONE + 6 Leave_PROTON + 2 Leave_Reduced-ferredoxins => 2 Leave_Oxidized-ferredoxins + Leave_PLASTOQUINOL-1 + 4 Leave_Pumped-PROTON  (compartment p)

894. Leave R PLASTOQUINOL--PLASTOCYANIN-REDUCTASE-RXN p (Leave_MNXR116138_p)
   2 Leave_Oxidized-Plastocyanins + Leave_PLASTOQUINOL-1 + 2 Leave_PROTON => Leave_PLASTOQUINONE + 2 Leave_Plastocyanin-Reduced + 4 Leave_Pumped-PROTON  (compartment p)
   Genes: Leave_GN7V-65891 or Leave_GN7V-42326 or Leave_GN7V-42645

895. Leave R OROTPDECARB-RXN p (Leave_MNXR102190_p)
   Leave_OROTIDINE-5-PHOSPHATE + Leave_PROTON => Leave_CARBON-DIOXIDE + Leave_UMP  (compartment p)
   Genes: Leave_GN7V-65730 or Leave_GN7V-47880 or Leave_GN7V-50831 or Leave_GN7V-51377 or Leave_GN7V-57705 or Leave_GN7V-59686

896. Leave R UMPKI-RXN p (Leave_UMPKI-RXN_p)
   Leave_ATP + Leave_UMP => Leave_ADP + Leave_UDP  (compartment p)
   Genes: Leave_GN7V-54701 or Leave_GN7V-57850

897. Leave R UDPKIN-RXN p (Leave_MNXR101935_p)
   Leave_ATP + Leave_UDP => Leave_ADP + Leave_UTP  (compartment p)
   Genes: Leave_GN7V-52215 or Leave_GN7V-45814 or Leave_GN7V-63860 or Leave_GN7V-56959

898. Leave R PEPDEPHOS-RXN p (Leave_MNXR103371_p)
   Leave_ADP + Leave_PHOSPHO-ENOL-PYRUVATE + Leave_PROTON => Leave_ATP + Leave_PYRUVATE  (compartment p)
   Genes: Leave_GN7V-61371 or Leave_GN7V-45782 or Leave_GN7V-57101 or Leave_GN7V-60279 or Leave_GN7V-62821 or Leave_GN7V-56812 or Leave_GN7V-44387 or Leave_GN7V-55915 or Leave_GN7V-61721 or Leave_GN7V-49766 or Leave_GN7V-59270 or Leave_GN7V-43480 or Leave_GN7V-49119 or Leave_GN7V-61073 or Leave_GN7V-53913 or Leave_GN7V-48333 or Leave_GN7V-42312 or Leave_GN7V-60240 or Leave_GN7V-54240 or Leave_GN7V-53932 or Leave_GN7V-44234 or Leave_GN7V-47703 or Leave_GN7V-59698 or Leave_GN7V-47290 or Leave_GN7V-62456 or Leave_GN7V-41536 or Leave_GN7V-53109 or Leave_GN7V-52693 or Leave_GN7V-46462 or Leave_GN7V-66392 or Leave_GN7V-66640

899. Leave R 2.7.1.148-RXN p (Leave_MNXR153164_p)
   Leave_4-CYTIDINE-5-DIPHOSPHO-2-C + Leave_ATP => Leave_2-PHOSPHO-4-CYTIDINE-5-DIPHOSPHO-2-C-MET + Leave_ADP + Leave_PROTON  (compartment p)
   Genes: Leave_GN7V-40941 or Leave_GN7V-52484 or Leave_GN7V-60062

900. Leave R RXN0-302 p (Leave_MNXR101424_p)
   Leave_2-PHOSPHO-4-CYTIDINE-5-DIPHOSPHO-2-C-MET => Leave_2C-METH-D-ERYTHRITOL-CYCLODIPHOSPHATE + Leave_CMP  (compartment p)
   Genes: Leave_GN7V-56529 or Leave_GN7V-57847

901. Leave R RXN0-882 p (Leave_MNXR112205_p)
   Leave_2C-METH-D-ERYTHRITOL-CYCLODIPHOSPHATE + Leave_PROTON + 2 Leave_Reduced-ferredoxins => Leave_HYDROXY-METHYL-BUTENYL-DIP + 2 Leave_Oxidized-ferredoxins + Leave_WATER  (compartment p)
   Genes: Leave_GN7V-46685 or Leave_GN7V-56149

902. Leave R RXN-9549 p (Leave_MNXR147398_p)
   Leave_Palmitoyl-ACPs + Leave_WATER => Leave_ACP + Leave_PALMITATE + Leave_PROTON  (compartment p)
   Genes: Leave_GN7V-66555

903. Leave R PROLINE-MULTI p (Leave_PROLINE-MULTI_p)
   Leave_ATP + Leave_GLT + Leave_NADPH + Leave_PROTON => Leave_ADP + Leave L-GLUTAMATE GAMMA-SEMIALDEHYDE + Leave_NADP + Leave_Pi  (compartment p)

904. Leave R SPONTPRO-RXN p (Leave_MNXR153703_p)
   Leave L-DELTA1-PYRROLINE 5-CARBOXYLATE + Leave_PROTON + Leave_WATER <=> Leave L-GLUTAMATE GAMMA-SEMIALDEHYDE  (compartment p)

905. Leave R PHOSGLYPHOS-RXN p (Leave_MNXR102538_p)
   Leave_ATP + Leave_G3P <=> Leave_ADP + Leave_DPG  (compartment p)
   Genes: Leave_GN7V-41144 or Leave_GN7V-48188 or Leave_GN7V-48876 or Leave_GN7V-51855 or Leave_GN7V-54103 or Leave_GN7V-62886

906. Leave R PYRROLINECARBREDUCT-RXN-NADP p (Leave_PYRROLINECARBREDUCT-RXN-NADP_p)
   Leave L-DELTA1-PYRROLINE 5-CARBOXYLATE + Leave_NADPH + 2 Leave_PROTON => Leave_NADP + Leave_PRO  (compartment p)
   Genes: Leave_GN7V-47126 or Leave_GN7V-56268

907. Leave R RXN-5282 p (Leave_MNXR145696_p)
   Leave_Mg-PROTOPORPHYRIN-MONOMETHYL-ESTER + Leave_NADPH + Leave_OXYGEN-MOLECULE + Leave_PROTON => Leave_13-HYDROXY-MAGNESIUM-PROTOPORP + Leave_NADP + Leave_WATER  (compartment p)
   Genes: Leave_GN7V-65070 or Leave_GN7V-67011 or Leave_GN7V-47932 or Leave_GN7V-64080

908. Leave R RXN0-5114 p (Leave_MNXR103260_p)
   Leave_3-P-SERINE + Leave_WATER => Leave_Pi + Leave_SER  (compartment p)
   Genes: Leave_GN7V-61152 or Leave_GN7V-64505

909. Leave R RXN0-2382 p (Leave_MNXR146597_p)
   Leave_INDOLE + Leave_SER => Leave_TRP + Leave_WATER  (compartment p)
   Genes: Leave_GN7V-56753 or Leave_GN7V-56577 or Leave_GN7V-63395 or Leave_GN7V-49636 or Leave_GN7V-59000 or Leave_GN7V-53307 or Leave_GN7V-43081 or Leave_GN7V-50066

910. Leave R RXN1F-20 p (Leave_MNXR145693_p)
   Leave_ATP + Leave_Mg+2 + Leave PROTOPORPHYRIN IX + Leave_WATER => Leave_ADP + Leave_Mg-PROTOPORPHYRIN + 3 Leave_PROTON + Leave_Pi  (compartment p)
   Genes: Leave_GN7V-42998 or Leave_GN7V-47184 or Leave_GN7V-47678 or Leave_GN7V-50214 or Leave_GN7V-51355 or Leave_GN7V-53438 or Leave_GN7V-56962 or Leave_GN7V-58834 or Leave_GN7V-59948 or Leave_GN7V-63381 or Leave_GN7V-64120

911. Leave R RXN-5283 p (Leave_MNXR101719_p)
   Leave_13-HYDROXY-MAGNESIUM-PROTOPORP + Leave_NADPH + Leave_OXYGEN-MOLECULE + Leave_PROTON => Leave_131-OXO-MAGNESIUM-PROTOPORPHYRIN-IX-13-M + Leave_NADP + 2 Leave_WATER  (compartment p)
   Genes: Leave_GN7V-65070 or Leave_GN7V-67011 or Leave_GN7V-47932 or Leave_GN7V-64080

912. Leave R RXN-5284 p (Leave_MNXR145690_p)
   Leave_131-OXO-MAGNESIUM-PROTOPORPHYRIN-IX-13-M + Leave_NADPH + Leave_OXYGEN-MOLECULE => Leave_DIVINYL-PROTOCHLOROPHYLLIDE-A + Leave_NADP + 2 Leave_WATER  (compartment p)
   Genes: Leave_GN7V-65070 or Leave_GN7V-67011 or Leave_GN7V-47932 or Leave_GN7V-64080

913. Leave R SEDOHEPTULOSE-BISPHOSPHATASE-RXN p (Leave_MNXR146378_p)
   Leave_D-SEDOHEPTULOSE-1-7-P2 + Leave_WATER => Leave_D-SEDOHEPTULOSE-7-P + Leave_Pi  (compartment p)
   Genes: Leave_GN7V-66369 or Leave_GN7V-47853 or Leave_GN7V-51593

914. Leave R TRANSALDOL-RXN p (Leave_MNXR146503_p)
   Leave_D-SEDOHEPTULOSE-7-P + Leave_GAP <=> Leave_ERYTHROSE-4P + Leave_FRUCTOSE-6P  (compartment p)
   Genes: Leave_GN7V-52131 or Leave_GN7V-41794 or Leave_GN7V-66137 or Leave_GN7V-43275 or Leave_GN7V-44281 or Leave_GN7V-47685 or Leave_GN7V-48576 or Leave_GN7V-49673 or Leave_GN7V-53793 or Leave_GN7V-58562 or Leave_GN7V-59280 or Leave_GN7V-60743 or Leave_GN7V-63550 or Leave_GN7V-64056

915. Leave R SEDOBISALDOL-RXN p (Leave_MNXR146785_p)
   Leave_DIHYDROXY-ACETONE-PHOSPHATE + Leave_ERYTHROSE-4P => Leave_D-SEDOHEPTULOSE-1-7-P2  (compartment p)

916. Leave R 6PFRUCTPHOS-RXN p (Leave_MNXR145952_p)
   Leave_ATP + Leave_FRUCTOSE-6P => Leave_ADP + Leave_FRUCTOSE-16-DIPHOSPHATE + Leave_PROTON  (compartment p)
   Genes: Leave_GN7V-65207 or Leave_GN7V-65792 or Leave_GN7V-66059 or Leave_GN7V-66538 or Leave_GN7V-66593 or Leave_GN7V-66703 or Leave_GN7V-42242 or Leave_GN7V-44356 or Leave_GN7V-45920 or Leave_GN7V-46025 or Leave_GN7V-46497 or Leave_GN7V-46717 or Leave_GN7V-47824 or Leave_GN7V-48632 or Leave_GN7V-50393 or Leave_GN7V-52061 or Leave_GN7V-52451 or Leave_GN7V-52576 or Leave_GN7V-52637 or Leave_GN7V-55844 or Leave_GN7V-56956 or Leave_GN7V-58595 or Leave_GN7V-62507

917. Leave R RXN-7658 p (Leave_MNXR112253_p)
   Leave_GERANYLGERANYL-PP + Leave_NADPH + Leave_PROTON => Leave_CPD-7002 + Leave_NADP  (compartment p)

918. Leave R RXN-7659 p (Leave_MNXR112254_p)
   Leave_CPD-7002 + Leave_NADPH + Leave_PROTON => Leave_CPD-7003 + Leave_NADP  (compartment p)

919. Leave R RXN-7660 p (Leave_MNXR112255_p)
   Leave_CPD-7003 + Leave_NADPH + Leave_PROTON => Leave_NADP + Leave_PHYTYL-PYROPHOSPHATE  (compartment p)

920. Leave R RXN-7674 p (Leave_MNXR153197_p)
   Leave_CPD-7014 + Leave_PHYTYL-PYROPHOSPHATE + Leave_PROTON => Leave_CHLOROPHYLL-B + Leave_PPI  (compartment p)

921. Leave R RXN-7676 p (Leave_MNXR121997_p)
   Leave_CHLOROPHYLLIDE-A + Leave_NADPH + Leave_OXYGEN-MOLECULE + 2 Leave_PROTON => Leave_CPD-7015 + Leave_NADP + Leave_WATER  (compartment p)
   Genes: Leave_GN7V-45673 or Leave_GN7V-48871 or Leave_GN7V-51149 or Leave_GN7V-59185 or Leave_GN7V-61387

922. Leave R RXN-7677 p (Leave_MNXR150179_p)
   Leave_CPD-7015 + Leave_NADPH + Leave_OXYGEN-MOLECULE + Leave_PROTON => Leave_CPD-7014 + Leave_NADP + 2 Leave_WATER  (compartment p)
   Genes: Leave_GN7V-45673 or Leave_GN7V-48871 or Leave_GN7V-51149 or Leave_GN7V-59185 or Leave_GN7V-61387

923. Leave R THRESYN-RXN p (Leave_MNXR104846_p)
   Leave_O-PHOSPHO-L-HOMOSERINE + Leave_WATER => Leave_Pi + Leave_THR  (compartment p)
   Genes: Leave_GN7V-43320 or Leave_GN7V-56345 or Leave_GN7V-61626

924. Leave R THREDEHYD-RXN p (Leave_MNXR104714_p)
   Leave_THR => Leave_2-OXOBUTANOATE + Leave_AMMONIUM  (compartment p)
   Genes: Leave_GN7V-48749 or Leave_GN7V-54243

925. Leave R RXN-7800 p (Leave_MNXR102180_p)
   Leave_CPD-7100 + Leave_PROTON => Leave_2K-4CH3-PENTANOATE + Leave_CARBON-DIOXIDE  (compartment p)

926. Leave R RXN-7978 p (Leave_MNXR110670_p)
   Leave_CPD1F-130 + Leave_NADPH + Leave_OXYGEN-MOLECULE + Leave_PROTON => Leave_CPD1F-131 + Leave_NADP + Leave_WATER  (compartment p)
   Genes: Leave_GN7V-65084 or Leave_GN7V-65254 or Leave_GN7V-40637 or Leave_GN7V-42136 or Leave_GN7V-52084 or Leave_GN7V-52462 or Leave_GN7V-52835 or Leave_GN7V-55112 or Leave_GN7V-55376 or Leave_GN7V-55781 or Leave_GN7V-59812 or Leave_GN7V-62904 or Leave_GN7V-64166

927. Leave R RXN-7979 p (Leave_MNXR110671_p)
   Leave_CPD1F-131 + Leave_NADPH + Leave_OXYGEN-MOLECULE + Leave_PROTON => Leave_CPD1F-133 + Leave_NADP + Leave_WATER  (compartment p)
   Genes: Leave_GN7V-65084 or Leave_GN7V-65254 or Leave_GN7V-40637 or Leave_GN7V-42136 or Leave_GN7V-52084 or Leave_GN7V-52462 or Leave_GN7V-52835 or Leave_GN7V-55112 or Leave_GN7V-55376 or Leave_GN7V-55781 or Leave_GN7V-59812 or Leave_GN7V-62904 or Leave_GN7V-64166

928. Leave R RXN-7985 p (Leave_MNXR151638_p)
   Leave_ASCORBATE + Leave_CPD1F-131 + Leave_PROTON => Leave_CPD1F-130 + Leave_L-DEHYDRO-ASCORBATE + Leave_WATER  (compartment p)
   Genes: Leave_GN7V-65985 or Leave_GN7V-66458 or Leave_GN7V-49579 or Leave_GN7V-62943

929. Leave R RXN-9531 p (Leave_MNXR149079_p)
   Leave_Decanoyl-ACPs + Leave_MALONYL-ACP + Leave_PROTON => Leave_3-oxo-dodecanoyl-ACPs + Leave_ACP + Leave_CARBON-DIOXIDE  (compartment p)
   Genes: Leave_GN7V-56671 or Leave_GN7V-63542 or Leave_GN7V-67204

930. Leave R RXN-9532 p (Leave_MNXR122850_p)
   Leave_3-oxo-dodecanoyl-ACPs + Leave_NADPH + Leave_PROTON => Leave_NADP + Leave_R-3-hydroxydodecanoyl-ACPs  (compartment p)

931. Leave R RXN-9533 p (Leave_MNXR122851_p)
   Leave_R-3-hydroxydodecanoyl-ACPs => Leave_Dodec-2-enoyl-ACPs + Leave_WATER  (compartment p)

932. Leave R RXN-9661 p (Leave_MNXR148943_p)
   Leave_Dodec-2-enoyl-ACPs + Leave_NADH + Leave_PROTON => Leave_Dodecanoyl-ACPs + Leave_NAD  (compartment p)
   Genes: Leave_GN7V-46389 or Leave_GN7V-45053 or Leave_GN7V-40755 or Leave_GN7V-51787